Pathway: Biosynthesis of secondary metabolites - Phytohabitans flavus (part 2 of 3)
KEGG pathway pfla01110
Organism: Phytohabitans flavus (Prokaryotes > Bacteria > Actinomycetota > Phytohabitans)
Genes are placed on KEGG's reference pathway by orthology. The organism may not use every step.

C-1027 beta-amino acid moiety biosynthesis, tyrosine => 3-chloro-4,5-dihydroxy-beta-phenylalanyl-PCP (module M00827, partly present):
(3) (S)-beta-Tyrosyl-[pcp] <=> (S)-3-Chloro-beta-tyrosyl-[pcp]. (S)-beta-Tyrosyl-[pcp] + FADH2 + Cl- + Oxygen + H+ <=> (S)-3-Chloro-beta-tyrosyl-[pcp] + FAD + 2 H2O (R11368, EC 1.14.19.-). Catalysed by flavin reductase: Pflav_005020.
(4) (S)-3-Chloro-beta-tyrosyl-[pcp] <=> (S)-3-Chloro-4,5-dihydroxy-beta-phenylalanyl-[pcp]. (S)-3-Chloro-beta-tyrosyl-[pcp] + FADH2 + Oxygen <=> (S)-3-Chloro-4,5-dihydroxy-beta-phenylalanyl-[pcp] + FAD + H2O (R10731, EC 1.14.14.15). Catalysed by two-component FAD-dependent monooxygenase: Pflav_004740.

Phenylalanine biosynthesis, chorismate => phenylpyruvate => phenylalanine (module M00024, partly present):
(1) Chorismate <=> Prephenate (R01715, EC 5.4.99.5). Catalysed by chorismate mutase: Pflav_078970; chorismate mutase: Pflav_004810.
(2) Prephenate <=> Phenylpyruvate. Prephenate <=> Phenylpyruvate + H2O + CO2 (R01373, EC 4.2.1.51). Catalysed by prephenate dehydratase: Pflav_070800.
(3) Phenylpyruvate <=> L-Phenylalanine. L-Phenylalanine + 2-Oxoglutarate <=> Phenylpyruvate + L-Glutamate (R00694, EC 2.6.1.9). Catalysed by histidinol-phosphate aminotransferase: hisC_1, hisC_2.

Ergothioneine biosynthesis, bacteria, histidine => ergothioneine (module M01062, partly present):
(1) L-Glutamate + L-Cysteine => gamma-L-Glutamyl-L-cysteine. ATP + L-Glutamate + L-Cysteine <=> ADP + Orthophosphate + gamma-L-Glutamyl-L-cysteine (R00894, EC 6.3.2.2). Catalysed by glutamate---cysteine ligase: Pflav_033870, Pflav_054300.
(2) New starting compound: L-Histidine => Hercynine. L-Histidine + 3 S-Adenosyl-L-methionine + H+ <=> Hercynine + 3 S-Adenosyl-L-homocysteine (R01169, EC 2.1.1.44). Catalysed by L-histidine Nalpha-methyltransferase: egtD (Pflav_033920).
(3) gamma-L-Glutamyl-L-cysteine + Hercynine => gamma-L-Glutamyl-S-(hercyn-2-yl)-L-cysteine S-oxide. Hercynine + gamma-L-Glutamyl-L-cysteine + Oxygen <=> gamma-L-Glutamyl-S-(hercyn-2-yl)-L-cysteine S-oxide + H2O (R11013, EC 1.14.99.50). Catalysed by gamma-glutamyl hercynylcysteine S-oxide synthase: Pflav_033890.
(4) gamma-L-Glutamyl-S-(hercyn-2-yl)-L-cysteine S-oxide => S-(Hercyn-2-yl)-L-cysteine S-oxide. gamma-L-Glutamyl-S-(hercyn-2-yl)-L-cysteine S-oxide + H2O <=> S-(Hercyn-2-yl)-L-cysteine S-oxide + L-Glutamate (R11021, EC 3.5.1.118). Catalysed by gamma-glutamyl hercynylcysteine S-oxide hydrolase: egtC (Pflav_033910).
(5) S-(Hercyn-2-yl)-L-cysteine S-oxide => Ergothioneine. Reaction R11023. No gene is listed for this step.

Grixazone biosynthesis, aspartate 4-semialdehyde => grixazone B (module M00905, partly present):
(1) L-Aspartate 4-semialdehyde => 2-Amino-4,5-dihydroxy-6-oxo-7-(phosphooxy)heptanoate. 2-Amino-4,5-dihydroxy-6-oxo-7-(phosphooxy)heptanoate <=> Glycerone phosphate + L-Aspartate 4-semialdehyde (R10673, EC 4.1.2.56). Catalysed by 2-amino-4,5-dihydroxy-6-oxo-7-(phosphooxy)heptanoate synthase: Pflav_059810.
(2) 2-Amino-4,5-dihydroxy-6-oxo-7-(phosphooxy)heptanoate <=> 3-Amino-4-hydroxybenzoate. 2-Amino-4,5-dihydroxy-6-oxo-7-(phosphooxy)heptanoate <=> 3-Amino-4-hydroxybenzoate + Orthophosphate + 2 H2O (R10469, EC 4.1.99.20). Catalysed by 3-amino-4-hydroxybenzoic acid synthase: Pflav_059800.
(3) 3-Amino-4-hydroxybenzoate <=> Grixazone B. Reaction R10720. No gene is listed for this step.

Further reactions:
3-Oxo-OPC8-CoA <=> OPC6-CoA. OPC6-CoA + Acetyl-CoA <=> CoA + 3-Oxo-OPC8-CoA (R07891, EC 2.3.1.16). Catalysed by acetyl-CoA acyltransferase: fadA_1 (Pflav_071160), fadA_2 (Pflav_088940).
3-Oxo-OPC6-CoA <=> OPC4-CoA. OPC4-CoA + Acetyl-CoA <=> CoA + 3-Oxo-OPC6-CoA (R07895, EC 2.3.1.16). Catalysed by acetyl-CoA acyltransferase: fadA_1, fadA_2.
3-Oxo-OPC4-CoA <=> (+)-7-Isojasmonic acid CoA. (+)-7-Isojasmonic acid CoA + Acetyl-CoA <=> CoA + 3-Oxo-OPC4-CoA (R07899, EC 2.3.1.16). Catalysed by acetyl-CoA acyltransferase: fadA_1, fadA_2.
Acetyl-CoA <=> Acetoacetyl-CoA. 2 Acetyl-CoA <=> CoA + Acetoacetyl-CoA (R00238, EC 2.3.1.16, 2.3.1.9). Catalysed by acetyl-CoA C-acetyltransferase: Pflav_071500, Pflav_079710, Pflav_079720, Pflav_084350; acetyl-CoA acyltransferase: fadA_1, fadA_2.
trans-Anhydromevalonate 5-phosphate <=> Isopentenyl phosphate. trans-Anhydromevalonate 5-phosphate <=> Isopentenyl phosphate + CO2 (R12895, EC 4.1.1.126). Catalysed by flavin prenyltransferase: ubiX.
Chorismate <=> 2-Amino-2-deoxyisochorismate. 2-Amino-2-deoxyisochorismate + L-Glutamate <=> Chorismate + L-Glutamine (R08956, EC 2.6.1.86). Catalysed by 2-amino-4-deoxychorismate synthase: phzE1 (Pflav_059820).
2-Amino-2-deoxyisochorismate <=> (5S,6S)-6-Amino-5-hydroxycyclohexa-1,3-diene-1-carboxylate. 2-Amino-2-deoxyisochorismate + H2O <=> (5S,6S)-6-Amino-5-hydroxycyclohexa-1,3-diene-1-carboxylate + Pyruvate (R11463, EC 3.3.2.15). Catalysed by trans-2,3-dihydro-3-hydroxyanthranilic acid synthase: Pflav_059760.
(5S,6S)-6-Amino-5-hydroxycyclohexa-1,3-diene-1-carboxylate <=> (1R,6S)-6-Amino-5-oxocyclohex-2-ene-1-carboxylate (R09707, EC 5.3.3.17). Catalysed by trans-2,3-dihydro-3-hydroxyanthranilate isomerase: Pflav_065130.
(1R,6R)-6-Hydroxy-2-succinylcyclohexa-2,4-diene-1-carboxylate <=> 2-Succinylbenzoate. 2-Succinylbenzoate + H2O <=> (1R,6R)-6-Hydroxy-2-succinylcyclohexa-2,4-diene-1-carboxylate (R04031, EC 4.2.1.113). Catalysed by o-succinylbenzoate synthase: menC (Pflav_053920).
2-Phosphoglycolate <=> Glycolate. 2-Phosphoglycolate + H2O <=> Glycolate + Orthophosphate (R01334, EC 3.1.3.18). Catalysed by phosphoglycolate phosphatase: Pflav_057460, Pflav_075370.
Glycolate + Oxygen <=> Glyoxylate + Hydrogen peroxide (R00475, EC 1.1.3.15). Catalysed by glycolate dehydrogenase FAD-linked subunit: Pflav_045220, Pflav_066400, glcD (Pflav_074340); glycolate dehydrogenase FAD-binding subunit: Pflav_073720, Pflav_074330; glycolate dehydrogenase iron-sulfur subunit: Pflav_074310.
Hydrogen peroxide <=> Oxygen. 2 Hydrogen peroxide <=> Oxygen + 2 H2O (R00009, EC 1.11.1.6). Catalysed by catalase: katE (Pflav_044290).
Glyoxylate + L-Glutamate <=> 2-Oxoglutarate + Glycine. Glycine + 2-Oxoglutarate <=> Glyoxylate + L-Glutamate (R00372, EC 2.6.1.-). Catalysed by 2-aminoadipate transaminase: Pflav_070030, Pflav_071100.
Glycine <=> L-Serine. 5,10-Methylenetetrahydrofolate + Glycine + H2O <=> Tetrahydrofolate + L-Serine (R00945, EC 2.1.2.1). Catalysed by glycine hydroxymethyltransferase: Pflav_059000, glyA (Pflav_085000).
Glycine <=> Ammonia. Glycine + Tetrahydrofolate + NAD+ <=> 5,10-Methylenetetrahydrofolate + Ammonia + CO2 + NADH + H+ (R01221, EC 1.4.1.27). Catalysed by glycine cleavage system P protein (glycine dehydrogenase): gcvP (Pflav_035540); dihydrolipoyl dehydrogenase: pdhD_1 (Pflav_036690), pdhD_2 (Pflav_053760); glycine cleavage system T protein (aminomethyltransferase): gcvT (Pflav_053730); glycine cleavage system H protein: gcvH (Pflav_035600).
Demethylmenaquinol <=> Menaquinol. Demethylmenaquinol + S-Adenosyl-L-methionine <=> Menaquinol + S-Adenosyl-L-homocysteine (R09736, EC 2.1.1.163). Catalysed by demethylmenaquinone methyltransferase / 2-methoxy-6-polyprenyl-1,4-benzoquinol methylase: menG.
D-Fructose 6-phosphate <=> D-Mannose 6-phosphate. D-Mannose 6-phosphate <=> D-Fructose 6-phosphate (R00772, EC 5.3.1.8). Catalysed by mannose-6-phosphate isomerase: manA_1 (Pflav_041970), manA_2 (Pflav_043840), Pflav_061700; glucose/mannose-6-phosphate isomerase: Pflav_061720.
D-Mannose 6-phosphate <=> D-Mannose 1-phosphate (R01818, EC 5.4.2.8). Catalysed by phosphomannomutase: Pflav_063920.
D-Mannose 1-phosphate <=> GDP-mannose. GTP + D-Mannose 1-phosphate <=> Diphosphate + GDP-mannose (R00885, EC 2.7.7.13). Catalysed by mannose-1-phosphate guanylyltransferase: Pflav_030390; mannose-1-phosphate guanylyltransferase: Pflav_062120.
L-Galactose <=> L-Galactono-1,4-lactone. L-Galactose + NAD+ <=> L-Galactono-1,4-lactone + NADH + H+ (R07675, EC 1.1.1.122). Catalysed by D-threo-aldose 1-dehydrogenase: Pflav_037570.
Isopenicillin N <=> Penicillin N (R04147, EC 5.1.1.17). Catalysed by isopenicillin-N epimerase: Pflav_086350.
Anthraniloyl-CoA <=> 2-Methylquinolin-4-ol. Anthraniloyl-CoA + 2 Malonyl-CoA <=> 2-Methylquinolin-4-ol + 3 CO2 + 3 CoA (R12049, EC 2.3.1.-). Catalysed by acyl carrier protein: Pflav_007550, Pflav_007630, Pflav_032950, acpP (Pflav_054670), Pflav_056630.
Indoleglycerol phosphate <=> Indole. Indoleglycerol phosphate <=> Indole + D-Glyceraldehyde 3-phosphate (R02340, EC 4.2.1.20). Catalysed by tryptophan synthase alpha chain: trpA; tryptophan synthase beta chain: Pflav_003700.
L-Methionine <=> S-Adenosyl-L-methionine. Orthophosphate + Diphosphate + S-Adenosyl-L-methionine <=> ATP + L-Methionine + H2O (R00177, EC 2.5.1.6). Catalysed by S-adenosylmethionine synthetase: metK_1 (Pflav_006980), Pflav_013050, metK_2 (Pflav_030550), metK_3 (Pflav_048190), Pflav_052350.
L-4-Hydroxyphenylglycine + L-Arginine + L-Serine <=> Nocardicin G. 5 ATP + 3 L-4-Hydroxyphenylglycine + L-Arginine + L-Serine + H2O <=> 5 AMP + 5 Diphosphate + Nocardicin G + L-4-Hydroxyphenylglycyl-L-arginine (R10880). Catalysed by MbtH protein: mbtH_1 (Pflav_015400), mbtH_2 (Pflav_032780), Pflav_036440.
O-Phospho-L-serine <=> N-[(2S)-2-Amino-2-carboxyethyl]-L-glutamate. O-Phospho-L-serine + L-Glutamate <=> N-[(2S)-2-Amino-2-carboxyethyl]-L-glutamate + Orthophosphate (R11705, EC 2.5.1.140). Catalysed by N-(2-amino-2-carboxyethyl)-L-glutamate synthase: Pflav_032930.
2-[(L-Alanin-3-ylcarbamoyl)methyl]-2-hydroxybutanedioate <=> 2-[(2-Aminoethylcarbamoyl)methyl]-2-hydroxybutanedioate. 2-[(L-Alanin-3-ylcarbamoyl)methyl]-2-hydroxybutanedioate <=> 2-[(2-Aminoethylcarbamoyl)methyl]-2-hydroxybutanedioate + CO2 (R12309, EC 4.1.1.117). Catalysed by 2-[(L-alanin-3-ylcarbamoyl)methyl]-2-hydroxybutanedioate decarboxylase: sbnH (Pflav_024170).
dTDP-3,4-dioxo-2,6-dideoxy-D-glucose <=> dTDP-4-oxo-2,6-dideoxy-D-allose. dTDP-3,4-dioxo-2,6-dideoxy-D-glucose + NADPH + H+ <=> dTDP-4-oxo-2,6-dideoxy-D-allose + NADP+ (R11051, EC 1.1.1.-). Catalysed by NDP-hexose C3-ketoreductase / dTDP-4-oxo-2-deoxy-alpha-D-pentos-2-ene 2,3-reductase: Pflav_075510.
dTDP-3,4-dioxo-2,6-dideoxy-D-glucose <=> dTDP-3-amino-2,3,6-trideoxy-4-keto-D-glucose. dTDP-3,4-dioxo-2,6-dideoxy-D-glucose + L-Glutamate <=> dTDP-3-amino-2,3,6-trideoxy-4-keto-D-glucose + 2-Oxoglutarate (R06631, EC 2.6.1.-). Catalysed by dTDP-3-amino-2,3,6-trideoxy-4-keto-D-glucose/dTDP-3-amino-3,4,6-trideoxy-alpha-D-glucose/dTDP-2,6-dideoxy-D-kanosamine transaminase: Pflav_057110.
dTDP-3-oxo-4,6-dideoxy-D-glucose <=> dTDP-3-amino-3,4,6-trideoxy-D-glucose. dTDP-3-oxo-4,6-dideoxy-D-glucose + L-Glutamate <=> dTDP-3-amino-3,4,6-trideoxy-D-glucose + 2-Oxoglutarate (R06426, EC 2.6.1.106). Catalysed by dTDP-3-amino-2,3,6-trideoxy-4-keto-D-glucose/dTDP-3-amino-3,4,6-trideoxy-alpha-D-glucose/dTDP-2,6-dideoxy-D-kanosamine transaminase: Pflav_057110.
dTDP-3-oxo-2,6-dideoxy-D-glucose <=> dTDP-2,6-dideoxy-D-kanosamine (R08928). Catalysed by dTDP-3-amino-2,3,6-trideoxy-4-keto-D-glucose/dTDP-3-amino-3,4,6-trideoxy-alpha-D-glucose/dTDP-2,6-dideoxy-D-kanosamine transaminase: Pflav_057110.
(R)-2-Aza-beta-tyrosyl-[pcp] <=> (R)-2-Aza-3-chloro-beta-tyrosyl-[pcp]. (R)-2-Aza-beta-tyrosyl-[pcp] + FADH2 + Cl- + Oxygen + H+ <=> (R)-2-Aza-3-chloro-beta-tyrosyl-[pcp] + FAD + 2 H2O (R11393, EC 1.14.19.-). Catalysed by flavin reductase: Pflav_005020.
Fe-coproporphyrin III <=> Heme. Fe-coproporphyrin III + 2 Hydrogen peroxide <=> Heme + 2 CO2 + 4 H2O (R11522, EC 1.3.98.5). Catalysed by hydrogen peroxide-dependent heme synthase: Pflav_089020.
N5-Citryl-D-ornithine + Citrate <=> Staphyloferrin A. N5-Citryl-D-ornithine + Citrate + ATP <=> Staphyloferrin A + AMP + Diphosphate (R12354, EC 6.3.2.57). Catalysed by staphyloferrin A synthase: Pflav_024190.
L-Arogenate <=> L-Phenylalanine. L-Arogenate <=> L-Phenylalanine + H2O + CO2 (R00691, EC 4.2.1.51). Catalysed by prephenate dehydratase: Pflav_070800.
O-Acetyl-L-serine + Hydrogen sulfide <=> L-Cysteine. O-Acetyl-L-serine + Hydrogen sulfide <=> L-Cysteine + Acetate (R00897, EC 2.5.1.47). Catalysed by cysteine synthase: Pflav_073950.
Acyl-carrier protein + Malonyl-CoA <=> Malonyl-[acyl-carrier protein]. Malonyl-CoA + Acyl-carrier protein <=> CoA + Malonyl-[acyl-carrier protein] (R01626, EC 2.3.1.39). Catalysed by [acyl-carrier-protein] S-malonyltransferase: Pflav_054650, Pflav_056960.
Ultra-long-chain mono-unsaturated trans-2-enoyl-[acyl-carrier protein] <=> Ultra-long-chain mono-unsaturated acyl-[acyl-carrier protein]. Ultra-long-chain mono-unsaturated acyl-[acyl-carrier protein] + NAD+ <=> Ultra-long-chain mono-unsaturated trans-2-enoyl-[acyl-carrier protein] + NADH + H+ (R13269, EC 1.3.1.118). Catalysed by meromycolic acid enoyl-[acyl-carrier protein] reductase: Pflav_049040.
Ultra-long-chain di-unsaturated trans-2-enoyl-[acyl-carrier protein] <=> Ultra-long-chain di-unsaturated acyl-[acyl-carrier protein]. Ultra-long-chain di-unsaturated acyl-[acyl-carrier protein] + NAD+ <=> Ultra-long-chain di-unsaturated trans-2-enoyl-[acyl-carrier protein] + NADH + H+ (R13273, EC 1.3.1.118). Catalysed by meromycolic acid enoyl-[acyl-carrier protein] reductase: Pflav_049040.
Malonyl-CoA <=> 3,5-Dihydroxyphenylacetyl-CoA. 4 Malonyl-CoA <=> 3,5-Dihydroxyphenylacetyl-CoA + 3 CoA + 4 CO2 + H2O (R06625, EC 2.3.1.246). Catalysed by 3,5-dihydroxyphenylacetyl-CoA synthase: Pflav_008040; isomerase DpgB: Pflav_008030; dehydration protein DpgD: fadB_1 (Pflav_007990).
3,5-Dihydroxyphenylacetyl-CoA <=> 3,5-Dihydroxyphenylglyoxylate. 3,5-Dihydroxyphenylacetyl-CoA + Oxygen <=> 3,5-Dihydroxyphenylglyoxylate + CoA (R06624, EC 1.13.11.80). Catalysed by (3,5-dihydroxyphenyl)acetyl-CoA 1,2-dioxygenase: Pflav_008020.
Acetyl-CoA <=> Malonyl-CoA. ATP + Acetyl-CoA + HCO3- <=> ADP + Orthophosphate + Malonyl-CoA (R00742, EC 6.4.1.2). Catalysed by acetyl-CoA carboxylase, biotin carboxylase subunit: Pflav_069700; acetyl-CoA carboxylase biotin carboxyl carrier protein: Pflav_080600; acetyl-CoA/propionyl-CoA/long-chain acyl-CoA carboxylase, biotin carboxylase, biotin carboxyl carrier protein: Pflav_063670; acetyl-CoA/propionyl-CoA carboxylase carboxyl transferase subunit: accD6_1 (Pflav_007820), Pflav_054690, accD6_2 (Pflav_057170).
Acetaldehyde <=> Acetate. Acetaldehyde + NAD+ + H2O <=> Acetate + NADH + H+ (R00710, EC 1.2.1.3). Catalysed by aldehyde dehydrogenase (NAD+): Pflav_012210, Pflav_043120, Pflav_063970, Pflav_063980.
Acetate <=> Acetyl-CoA. ATP + Acetate + CoA <=> AMP + Diphosphate + Acetyl-CoA (R00235, EC 6.2.1.1). Catalysed by acetyl-CoA synthetase: Pflav_016840, acsA (Pflav_074900).
Propanoyl-CoA + Acetyl-CoA <=> 2-Methylacetoacetyl-CoA. Propanoyl-CoA + Acetyl-CoA <=> CoA + 2-Methylacetoacetyl-CoA (R00927, EC 2.3.1.16). Catalysed by acetyl-CoA acyltransferase: fadA_1, fadA_2.
cis-beta-D-Glucosyl-2-hydroxycinnamate <=> cis-2-Hydroxycinnamate. cis-beta-D-Glucosyl-2-hydroxycinnamate + H2O <=> cis-2-Hydroxycinnamate + D-Glucose (R04998, EC 3.2.1.21). Catalysed by beta-glucosidase: Pflav_004020, Pflav_013530, Pflav_019630, Pflav_039020, Pflav_039360, Pflav_057690; beta-glucosidase: Pflav_034830, Pflav_040090, Pflav_048140, Pflav_054510, Pflav_065890, Pflav_089680.
Acetaldehyde <=> Acetate. Acetaldehyde + NADP+ + H2O <=> Acetate + NADPH + H+ (R00711, EC 1.2.1.-). Catalysed by aldehyde dehydrogenase: Pflav_043770.
Malonyl-CoA <=> 3-Hydroxyhexadeca-4,6,8,10,12,14-hexaenoyl-[acp]. 8 Malonyl-CoA + 7 NADPH + 7 H+ + Acyl-carrier protein <=> 3-Hydroxyhexadeca-4,6,8,10,12,14-hexaenoyl-[acp] + 8 CoA + 8 CO2 + 6 H2O + 7 NADP+ (R11435). Catalysed by enediyne polyketide synthase: Pflav_005000.
3-Hydroxyhexadeca-4,6,8,10,12,14-hexaenoyl-[acp] <=> 1,3,5,7,9,11,13-Pentadecaheptaene. 3-Hydroxyhexadeca-4,6,8,10,12,14-hexaenoyl-[acp] <=> 1,3,5,7,9,11,13-Pentadecaheptaene + CO2 + Acyl-carrier protein (R11436). Catalysed by enediyne core biosynthesis thioesterase: Pflav_005010.
Malonyl-CoA <=> Dodecanoyl-[acyl-carrier protein]. Malonyl-CoA + Acetyl-CoA <=> Dodecanoyl-[acyl-carrier protein] (R11671). Catalysed by 3-oxoacyl-[acyl-carrier protein] reductase: Pflav_027610, fabG_3 (Pflav_030140), fabG_5 (Pflav_032970), Pflav_034550, Pflav_040900, yjdA (Pflav_040920), Pflav_041030, Pflav_041140, Pflav_043860, fabG_9 (Pflav_046910), Pflav_049420, Pflav_065060, Pflav_069540, fabG_11 (Pflav_071490), fabG_12 (Pflav_081760); [acyl-carrier-protein] S-malonyltransferase: Pflav_054650, Pflav_056960.
Phosphoenolpyruvate + Glycerone <=> Pyruvate + Glycerone phosphate (R01012, EC 2.7.1.121). Catalysed by phosphoenolpyruvate---glycerone phosphotransferase subunit DhaK: dhaK (Pflav_003890), Pflav_017690, Pflav_030000.
Pyruvate <=> Phosphoenolpyruvate. ATP + Pyruvate <=> ADP + Phosphoenolpyruvate (R00200, EC 2.7.1.40). Catalysed by pyruvate kinase: Pflav_003930.
Pyruvate <=> Acetyl-CoA. Pyruvate + CoA + NAD+ <=> Acetyl-CoA + CO2 + NADH + H+ (R00209, EC 1.2.1.104). Catalysed by pyruvate dehydrogenase E1 component: Pflav_054470; dihydrolipoyl dehydrogenase: pdhD_1, pdhD_2; pyruvate dehydrogenase E2 component (dihydrolipoyllysine-residue acetyltransferase): sucB (Pflav_053780).
Pyruvate <=> Acetyl-CoA. 2 Reduced ferredoxin + Acetyl-CoA + CO2 + 2 H+ <=> 2 Oxidized ferredoxin + Pyruvate + CoA (R01196, EC 1.2.7.11). Catalysed by 2-oxoglutarate/2-oxoacid ferredoxin oxidoreductase subunit alpha: Pflav_065320; 2-oxoglutarate/2-oxoacid ferredoxin oxidoreductase subunit beta: Pflav_065330.
Oxaloacetate <=> Phosphoenolpyruvate. GTP + Oxaloacetate <=> GDP + Phosphoenolpyruvate + CO2 (R00431, EC 4.1.1.32). Catalysed by phosphoenolpyruvate carboxykinase (GTP): pckA (Pflav_063430).
Oxaloacetate <=> Phosphoenolpyruvate. ITP + Oxaloacetate <=> IDP + Phosphoenolpyruvate + CO2 (R00726, EC 4.1.1.32). Catalysed by phosphoenolpyruvate carboxykinase (GTP): pckA.
4-Coumarate <=> 4-Hydroxystyrene. 4-Coumarate <=> 4-Hydroxystyrene + CO2 (R02952, EC 4.1.1.102). Catalysed by flavin prenyltransferase: ubiX.
Sinapyl alcohol <=> Syringyl lignin (R03919, EC 1.11.1.21). Catalysed by catalase-peroxidase: Pflav_072770.
Dopamine <=> 3,4-Dihydroxyphenylacetaldehyde. Dopamine + H2O + Oxygen <=> 3,4-Dihydroxyphenylacetaldehyde + Ammonia + Hydrogen peroxide (R04300, EC 1.4.3.21, 1.4.3.4). Catalysed by monoamine oxidase: Pflav_010590, yobN (Pflav_021900), Pflav_051690; primary-amine oxidase: Pflav_001570.
3-(4-Hydroxyphenyl)pyruvate <=> (S)-4-Hydroxymandelate. 3-(4-Hydroxyphenyl)pyruvate + Oxygen <=> (S)-4-Hydroxymandelate + CO2 (R06632, EC 1.13.11.46). Catalysed by 4-hydroxymandelate synthase: Pflav_007570.
(S)-4-Hydroxymandelate <=> 4-Hydroxyphenylglyoxylate. (S)-4-Hydroxymandelate + Oxygen <=> 4-Hydroxyphenylglyoxylate + Hydrogen peroxide (R06633, EC 1.1.3.46). Catalysed by 4-hydroxymandelate oxidase: Pflav_007660.
4-Hydroxyphenylglyoxylate <=> L-4-Hydroxyphenylglycine. 4-Hydroxyphenylglyoxylate + L-Tyrosine <=> L-4-Hydroxyphenylglycine + 3-(4-Hydroxyphenyl)pyruvate (R06626, EC 2.6.1.103). Catalysed by (S)-3,5-dihydroxyphenylglycine transaminase: Pflav_007670.
L-Tyrosine <=> 3-(4-Hydroxyphenyl)pyruvate. L-Tyrosine + 2-Oxoglutarate <=> 3-(4-Hydroxyphenyl)pyruvate + L-Glutamate (R00734, EC 2.6.1.9). Catalysed by histidinol-phosphate aminotransferase: hisC_1, hisC_2.
Coniferyl alcohol <=> Guaiacyl lignin (R02596, EC 1.11.1.21). Catalysed by catalase-peroxidase: Pflav_072770.
4-Coumaryl alcohol <=> p-Hydroxyphenyl lignin (R04007, EC 1.11.1.21). Catalysed by catalase-peroxidase: Pflav_072770.
Isopentenyl diphosphate + Geranyl diphosphate <=> 2-cis,6-trans-Farnesyl diphosphate. Geranyl diphosphate + Isopentenyl diphosphate <=> 2-cis,6-trans-Farnesyl diphosphate + Diphosphate (R08528, EC 2.5.1.68). Catalysed by short-chain Z-isoprenyl diphosphate synthase: uppS (Pflav_063400).
2-cis,6-trans-Farnesyl diphosphate <=> trans,polycis-Polyprenyl diphosphate. 2-cis,6-trans-Farnesyl diphosphate + n Isopentenyl diphosphate <=> n Diphosphate + trans,polycis-Polyprenyl diphosphate (R09731, EC 2.5.1.88). Catalysed by trans,polycis-polyprenyl diphosphate synthase: uppS1 (Pflav_057510).
Dimethylallyl diphosphate <=> tRNA containing 6-isopentenyladenosine. Dimethylallyl diphosphate + tRNA adenine <=> Diphosphate + tRNA containing 6-isopentenyladenosine (R01122, EC 2.5.1.75). Catalysed by tRNA dimethylallyltransferase: Pflav_088170.
Dimethylallyl diphosphate <=> 1-Hydroxy-2-methyl-2-butenyl 4-diphosphate. Dimethylallyl diphosphate + 2 Oxidized ferredoxin + H2O <=> 1-Hydroxy-2-methyl-2-butenyl 4-diphosphate + 2 Reduced ferredoxin + 2 H+ (R08210, EC 1.17.7.4). Catalysed by 4-hydroxy-3-methylbut-2-en-1-yl diphosphate reductase: Pflav_027750, ispH.
Chorismate <=> 3-[(1-Carboxyvinyl)oxy]benzoate. Chorismate <=> 3-[(1-Carboxyvinyl)oxy]benzoate + H2O (R10666, EC 4.2.1.151). Catalysed by chorismate dehydratase: mqnA (Pflav_074440).
3-[(1-Carboxyvinyl)oxy]benzoate <=> 6-Amino-6-deoxyfutalosine. S-Adenosyl-L-methionine + 3-[(1-Carboxyvinyl)oxy]benzoate + H2O <=> 6-Amino-6-deoxyfutalosine + L-Methionine + HCO3- (R10667, EC 2.5.1.120). Catalysed by aminodeoxyfutalosine synthase: Pflav_074010.
Dehypoxanthine futalosine <=> Cyclic dehypoxanthine futalosine. Dehypoxanthine futalosine + S-Adenosyl-L-methionine <=> Cyclic dehypoxanthine futalosine + 5'-Deoxyadenosine + L-Methionine (R08588, EC 1.21.98.1). Catalysed by cyclic dehypoxanthinyl futalosine synthase: mqnC (Pflav_074500).
Cyclic dehypoxanthine futalosine <=> 1,4-Dihydroxy-6-naphthoate. Cyclic dehypoxanthine futalosine <=> 1,4-Dihydroxy-6-naphthoate + Glycerone (R08589, EC 4.1.99.29). Catalysed by 5,8-dihydroxy-2-naphthoate synthase: mqnD (Pflav_075400).
Menaquinone <=> Menaquinol. Menaquinone + H+ + NADH <=> Menaquinol + NAD+ (R02964, EC 1.6.5.2). Catalysed by NAD(P)H dehydrogenase (quinone): wrbA_1 (Pflav_033730), wrbA_2 (Pflav_040480); NAD(P)H dehydrogenase (quinone): Pflav_018480, Pflav_055030.
6-Amino-6-deoxyfutalosine <=> Futalosine. 6-Amino-6-deoxyfutalosine + H2O <=> Futalosine + Ammonia (R10695, EC 3.5.4.40). Catalysed by aminodeoxyfutalosine deaminase: Pflav_005960.
Futalosine <=> Dehypoxanthine futalosine. Futalosine + H2O <=> Dehypoxanthine futalosine + Hypoxanthine (R08587, EC 3.2.2.26). Catalysed by futalosine hydrolase: Pflav_075420.
2,3-Dihydroxybenzoate <=> Enterochelin. 6 ATP + 3 2,3-Dihydroxybenzoate + 3 L-Serine <=> Enterochelin + 6 AMP + 6 Diphosphate (R07644, EC 6.3.2.14). Catalysed by enterobactin synthetase component D / holo-[acyl-carrier protein] synthase: Pflav_057130.
Phylloquinol <=> Phylloquinone. Phylloquinone + NADH + H+ <=> Phylloquinol + NAD+ (R03816, EC 1.6.5.2). Catalysed by NAD(P)H dehydrogenase (quinone): wrbA_1, wrbA_2; NAD(P)H dehydrogenase (quinone): Pflav_018480, Pflav_055030.
Diacetyl <=> (S)-Acetoin. Diacetyl + NADH + H+ <=> (S)-Acetoin + NAD+ (R09078, EC 1.1.1.304). Catalysed by meso-butanediol dehydrogenase / (S,S)-butanediol dehydrogenase / diacetyl reductase: Pflav_017020.
L-Valine <=> 3-Methyl-2-oxobutanoic acid. L-Valine + H2O + NAD+ <=> 3-Methyl-2-oxobutanoic acid + Ammonia + NADH + H+ (R01434, EC 1.4.1.23). Catalysed by valine dehydrogenase (NAD+): Pflav_071710.
2-Oxoglutarate <=> Succinyl-CoA. 2 Reduced ferredoxin + Succinyl-CoA + CO2 + 2 H+ <=> 2 Oxidized ferredoxin + 2-Oxoglutarate + CoA (R01197, EC 1.2.7.11, 1.2.7.3). Catalysed by 2-oxoglutarate/2-oxoacid ferredoxin oxidoreductase subunit alpha: Pflav_065320; 2-oxoglutarate/2-oxoacid ferredoxin oxidoreductase subunit beta: Pflav_065330.
2-Oxoglutarate <=> Succinyl-CoA. 2-Oxoglutarate + CoA + NAD+ <=> Succinyl-CoA + CO2 + NADH + H+ (R08549, EC 1.2.1.105). Catalysed by dihydrolipoyl dehydrogenase: pdhD_1, pdhD_2; multifunctional 2-oxoglutarate metabolism enzyme: kgd (Pflav_081390).
L-Glutamate <=> 2-Oxoglutarate. 2 L-Glutamate + NADP+ <=> L-Glutamine + 2-Oxoglutarate + NADPH + H+ (R00114, EC 1.4.1.13). Catalysed by glutamate synthase (NADPH) large chain: gltB (Pflav_003800); glutamate synthase (NADPH) small chain: gltD (Pflav_003810).
L-Glutamate <=> L-Glutamyl 5-phosphate. ATP + L-Glutamate <=> ADP + L-Glutamyl 5-phosphate (R00239, EC 2.7.2.11). Catalysed by glutamate 5-kinase: proB (Pflav_077030).
L-Glutamate <=> N-Acetyl-L-glutamate. Acetyl-CoA + L-Glutamate <=> CoA + N-Acetyl-L-glutamate (R00259, EC 2.3.1.1). Catalysed by amino-acid N-acetyltransferase: Pflav_079540; glutamate N-acetyltransferase / amino-acid N-acetyltransferase: argJ (Pflav_007350); N-acetylglutamate synthase: Pflav_062820.
L-Glutamate + L-Aspartate 4-semialdehyde <=> 2-Oxoglutarate + L-2,4-Diaminobutanoate (R06977, EC 2.6.1.76). Catalysed by diaminobutyrate-2-oxoglutarate transaminase: Pflav_014850, Pflav_059330.
Uroporphyrinogen I <=> Coproporphyrinogen I. Uroporphyrinogen I <=> Coproporphyrinogen I + 4 CO2 (R04972, EC 4.1.1.37). Catalysed by uroporphyrinogen decarboxylase: hemE.
Coproporphyrinogen III <=> Coproporphyrin III. Coproporphyrinogen III + 3 Oxygen <=> Coproporphyrin III + 3 Hydrogen peroxide (R04178, EC 1.3.3.15). Catalysed by protoporphyrinogen/coproporphyrinogen III oxidase: hemY.
Protoporphyrin <=> Magnesium protoporphyrin. ATP + Protoporphyrin + Magnesium cation + H2O <=> ADP + Orthophosphate + Magnesium protoporphyrin + 2 H+ (R03877, EC 6.6.1.1). Catalysed by magnesium chelatase subunit D: Pflav_005670; magnesium chelatase subunit I: chlI (Pflav_081140).
Heme <=> Heme O. Heme + H2O + trans,trans-Farnesyl diphosphate <=> Heme O + Diphosphate (R07411, EC 2.5.1.141). Catalysed by heme o synthase: ctaB (Pflav_049870).
Heme O <=> Heme A. Heme O + H2O + 2 Acceptor <=> Heme A + 2 Reduced acceptor (R07412, EC 1.17.99.9). Catalysed by heme a synthase: Pflav_049840.
Heme <=> Biliverdin. Heme + 6 Reduced ferredoxin + 3 Oxygen + 6 H+ <=> Biliverdin + Fe2+ + CO + 6 Oxidized ferredoxin + 3 H2O (R11579, EC 1.14.15.20). Catalysed by heme oxygenase (biliverdin-producing, ferredoxin): Pflav_073250.
3-Phospho-D-glycerate <=> 3-Phospho-D-glyceroyl phosphate. ATP + 3-Phospho-D-glycerate <=> ADP + 3-Phospho-D-glyceroyl phosphate (R01512, EC 2.7.2.3). Catalysed by phosphoglycerate kinase: pgk (Pflav_049990).
3-Phospho-D-glycerate <=> 3-Phosphonooxypyruvate. 3-Phospho-D-glycerate + NAD+ <=> 3-Phosphonooxypyruvate + NADH + H+ (R01513, EC 1.1.1.95). Catalysed by D-3-phosphoglycerate dehydrogenase / 2-oxoglutarate reductase: serA_1 (Pflav_043460), Pflav_085130.
L-Serine <=> Pyruvate. L-Serine <=> Pyruvate + Ammonia (R00220, EC 4.3.1.19). Catalysed by threonine dehydratase: ilvA_1 (Pflav_044540), Pflav_049310, ilvA_2 (Pflav_062400).
O-Phospho-L-serine <=> 3-Phosphonooxypyruvate. O-Phospho-L-serine + 2-Oxoglutarate <=> 3-Phosphonooxypyruvate + L-Glutamate (R04173, EC 2.6.1.52). Catalysed by phosphoserine aminotransferase: serC (Pflav_075540).
L-Serine <=> L-Cysteine. L-Serine + Hydrogen sulfide <=> L-Cysteine + H2O (R00891, EC 4.2.1.22). Catalysed by cystathionine beta-synthase: Pflav_079760.
L-Serine <=> L-Cystathionine. L-Serine + L-Homocysteine <=> L-Cystathionine + H2O (R01290, EC 4.2.1.22). Catalysed by cystathionine beta-synthase: Pflav_079760.
L-Cystathionine <=> L-Cysteine. L-Cystathionine + H2O <=> L-Cysteine + Ammonia + 2-Oxobutanoate (R01001, EC 4.4.1.1). Catalysed by cystathionine gamma-lyase: Pflav_062420, cysA_2 (Pflav_085560).
L-Homocysteine <=> L-Methionine. 5-Methyltetrahydrofolate + L-Homocysteine <=> Tetrahydrofolate + L-Methionine (R00946, EC 2.1.1.13). Catalysed by 5-methyltetrahydrofolate--homocysteine methyltransferase: Pflav_019300, Pflav_019310; methionine synthase / methylenetetrahydrofolate reductase (NADH): metF-2 (Pflav_021240).
2-(2'-Methylthio)ethylmalic acid <=> 3-(2'-Methylthio)ethylmalic acid (R08620, EC 4.2.1.170). Catalysed by 3-isopropylmalate/(R)-2-methylmalate dehydratase large subunit: leuC.
2-Oxo-5-methylthiopentanoic acid <=> Homomethionine. 2-Oxo-5-methylthiopentanoic acid + L-Amino acid <=> Homomethionine + 2-Oxo acid (R08622, EC 2.6.1.-). Catalysed by branched-chain amino acid aminotransferase: ilvE2, Pflav_085170.
L-Homocysteine <=> L-Methionine. 5-Methyltetrahydropteroyltri-L-glutamate + L-Homocysteine <=> Tetrahydropteroyltri-L-glutamate + L-Methionine (R04405, EC 2.1.1.14). Catalysed by 5-methyltetrahydropteroyltriglutamate--homocysteine methyltransferase: Pflav_021270, Pflav_030540, Pflav_030660, metE_3 (Pflav_073280).
D-Glycerate <=> 2-Phospho-D-glycerate. D-Glycerate + ATP <=> 2-Phospho-D-glycerate + ADP (R08572, EC 2.7.1.165). Catalysed by glycerate 2-kinase: glxK (Pflav_053490).
2-Phospho-D-glycerate <=> Phosphoenolpyruvate. 2-Phospho-D-glycerate <=> Phosphoenolpyruvate + H2O (R00658, EC 4.2.1.11). Catalysed by enolase 1/2/3: eno1 (Pflav_079500), Pflav_079510, Pflav_081640.
2-Phospho-D-glycerate <=> 3-Phospho-D-glycerate (R01518, EC 5.4.2.11). Catalysed by 2,3-bisphosphoglycerate-dependent phosphoglycerate mutase: gpmA (Pflav_065780).
Ammonia <=> L-Glutamine. L-Glutamine + H2O <=> L-Glutamate + Ammonia (R00256, EC 3.5.1.2, 6.3.5.5). Catalysed by carbamoyl-phosphate synthase large subunit: carB; carbamoyl-phosphate synthase small subunit: Pflav_006870; phosphoribosylformylglycinamidine synthase subunit PurQ / glutaminase: purL (Pflav_071590).
L-Proline <=> (S)-1-Pyrroline-5-carboxylate. L-Proline + NAD+ <=> (S)-1-Pyrroline-5-carboxylate + NADH + H+ (R01248, EC 1.5.1.2). Catalysed by pyrroline-5-carboxylate reductase: proC (Pflav_052940).
L-Proline <=> (S)-1-Pyrroline-5-carboxylate. L-Proline + NADP+ <=> (S)-1-Pyrroline-5-carboxylate + NADPH + H+ (R01251, EC 1.5.1.2). Catalysed by pyrroline-5-carboxylate reductase: proC.
L-Proline <=> (S)-1-Pyrroline-5-carboxylate. L-Proline + Quinone <=> (S)-1-Pyrroline-5-carboxylate + Hydroquinone (R01253, EC 1.5.5.2). Catalysed by proline dehydrogenase: putA_2 (Pflav_065690).
ATP + Glycerol <=> ADP + sn-Glycerol 3-phosphate (R00847, EC 2.7.1.30). Catalysed by glycerol kinase: Pflav_073640.
Links sn-Glycerol 3-phosphate and Glycerol. sn-Glycerol 3-phosphate + H2O <=> Glycerol + Orthophosphate (R00841, EC 3.1.3.21). Catalysed by glycerol-1-phosphatase: Pflav_007740.
Links D-Glyceraldehyde and D-Glycerate. D-Glyceraldehyde + NAD+ + H2O <=> D-Glycerate + NADH + H+ (R01752, EC 1.2.1.3). Catalysed by aldehyde dehydrogenase (NAD+): Pflav_012210, Pflav_043120, Pflav_063970, Pflav_063980.
CDP-diacylglycerol <=> Phosphatidylserine. CDP-diacylglycerol + L-Serine <=> CMP + Phosphatidylserine (R01800, EC 2.7.8.8). Catalysed by CDP-diacylglycerol---serine O-phosphatidyltransferase: pssA (Pflav_078840).
Phosphatidylserine <=> Phosphatidylethanolamine. Phosphatidylserine <=> Phosphatidylethanolamine + CO2 (R02055, EC 4.1.1.65). Catalysed by phosphatidylserine decarboxylase: Pflav_078850.
Phosphatidate <=> CDP-diacylglycerol. CTP + Phosphatidate <=> Diphosphate + CDP-diacylglycerol (R01799, EC 2.7.7.41). Catalysed by phosphatidate cytidylyltransferase: Pflav_086480.
Phosphatidate <=> 1-Acyl-sn-glycerol 3-phosphate. Phosphatidate + CoA <=> 1-Acyl-sn-glycerol 3-phosphate + Acyl-CoA (R02241, EC 2.3.1.51). Catalysed by 1-acyl-sn-glycerol-3-phosphate acyltransferase: Pflav_037400, plsC (Pflav_053000), Pflav_085530.
Phosphatidylcholine <=> 1,2-Diacyl-sn-glycerol. Phosphatidylcholine + H2O <=> 1,2-Diacyl-sn-glycerol + Choline phosphate (R01312, EC 3.1.4.3). Catalysed by phospholipase C: plcN (Pflav_022140).
1,2-Diacyl-sn-glycerol <=> Phosphatidate. ATP + 1,2-Diacyl-sn-glycerol <=> ADP + Phosphatidate (R02240, EC 2.7.1.107). Catalysed by diacylglycerol kinase (ATP): Pflav_004240, Pflav_035110.
Phosphatidylethanolamine <=> 1,2-Diacyl-sn-glycerol. Phosphatidylethanolamine + H2O <=> 1,2-Diacyl-sn-glycerol + Ethanolamine phosphate (R02052, EC 3.1.4.3). Catalysed by phospholipase C: plcN.
Phosphatidylethanolamine <=> Phosphatidyl-N-methylethanolamine. S-Adenosyl-L-methionine + Phosphatidylethanolamine <=> S-Adenosyl-L-homocysteine + Phosphatidyl-N-methylethanolamine (R02056, EC 2.1.1.17). Catalysed by phosphatidylethanolamine/phosphatidyl-N-methylethanolamine N-methyltransferase: Pflav_022220, Pflav_029640, Pflav_037850, Pflav_061990.
